# Mismatch repair - Bacillus sp. NSP9.1
KEGG pathway banp03430
Organism: Bacillus sp. NSP9.1 (Prokaryotes > Bacteria > Bacilli > Bacillus)
Genes are placed on KEGG's reference pathway by orthology. The organism may not use every step.
Only part of this genome's gene assignments is listed here.
Class: Genetic Information Processing > Replication and repair

Genes:
dnaN (M654_000530): DNA polymerase III subunit beta [K02338; EC 2.7.7.7]
holB (M654_000280): DNA polymerase III subunit delta' [K02341; EC 2.7.7.7]
dnaX (M654_000380): DNA polymerase III subunit gamma/tau [K02343; EC 2.7.7.7]
mutS (M654_011470): DNA mismatch repair protein MutS [K03555]
